Nitrogen metabolism in an organism or community that the file does not name
Subsystem of SRR9220233.asm1 (Gibbons-Lab/2021_microbiome_course_data), a genome-scale metabolic model of an organism or community that the file does not name. It holds 7 reactions and 4 genes.
The model file names no subsystems; reactions are grouped by the subsystem or pathway that their identifiers have in BiGG, VMH, KEGG or MetaCyc, so a group may be only a fragment of its pathway.

- Allantoin + H2O → Allantoate + H+ in the cytosol. Allantoinase (EC 3.5.2.5), encoded by k141_12_332.
- CO2 + H2O ⇌ Carbonic acid in the cytosol. Carboxylic acid dissociation, encoded by k141_20_493.
- Nitrate [periplasm] + Ubiquinol-8 [cytosol] → H2O [periplasm] + Nitrite [periplasm] + Ubiquinone-8 [cytosol]. Nitrate reductase (Ubiquinol-8), no gene assigned.
- 2 H+ [periplasm] + Nitrite [periplasm] + 3 Ubiquinol-8 [cytosol] → 2 H2O [periplasm] + Ammonium [periplasm] + 3 Ubiquinone-8 [cytosol]. Nitrite Reductase (Ubiquinole-8, periplasm), no gene assigned.
- H2O + 2 H+ + (-)-Ureidoglycolate → CO2 + Glyoxylate + 2 Ammonium in the cytosol. Ureidoglycolate hydrolase (EC 3.5.1.116, 3.5.3.19), no gene assigned.
- L-Glutamate + H2O + NAD+ ⇌ 2-Oxoglutarate + 2 H+ + NADH + Ammonia in the cytosol. Glutamate dehydrogenase (NAD) (EC 1.4.1.2, 1.4.1.3, 1.4.1.4), encoded by k141_20_499.
- 2-Oxoglutarate + 2 Reduced ferredoxin + L-Glutamine + 2 H+ → 2 Oxidized ferredoxin + 2 L-Glutamate in the cytosol. L-glutamate ferredoxin oxidoreductase (EC 1.4.7.1), encoded by k141_12_320.